thiamine diphosphate biosynthesis I (E. coli) in an organism or community that the file does not name
Subsystem of output (mishakula-group/BioEMMA_article), a genome-scale metabolic model of an organism or community that the file does not name. It holds 3 reactions and 2 genes.

1. 2-methyl-4-amino-5-hydroxymethylpyrimidine-diphosphate:4-methyl-5-(2-phosphoethyl)-thiazole 2-methyl-4-aminopyridine-5-methenyltransferase, EC 2.5.1.3
   4-Methyl-5--2-phosphoethyl-thiazole + 4-Amino-2-methyl-5-diphosphomethylpyrimidine -> PPi + Thiamine phosphate  (cytosol)
   Genes: BJKHBEAE_04064

2. ATP:thiamin-phosphate phosphotransferase, EC 2.7.4.16
   H+ + ATP + Thiamine phosphate -> TPP + ADP  (cytosol)
   Genes: BJKHBEAE_02483

3. thiamine-phosphate diphosphorylase, EC 2.5.1.3
   H+ + 4-Amino-2-methyl-5-diphosphomethylpyrimidine + 2-(2-Carboxy-4-methylthiazol-5-yl)ethyl phosphate -> PPi + CO2 + Thiamine phosphate  (cytosol)
   Genes: BJKHBEAE_04064